A KEGG organism pathway
Organism: Sphingobium indicum B90A (Prokaryotes > Bacteria > Alphaproteobacteria > Sphingobium)
Derived from the reference map by orthology, which does not show that the pathway is active here.

Reactions
  L-Selenocysteine => L-Alanine + Hydrogen selenide. L-Selenocysteine + Reduced acceptor <=> Hydrogen selenide + L-Alanine + Acceptor (R03599, EC 4.4.1.16). Catalysed by cysteine desulfurase / selenocysteine lyase: SIDU_16315.
  Selenate => Adenylyl selenate. ATP + Selenate <=> Diphosphate + Adenylyl selenate (R04929, EC 2.7.7.4). Catalysed by bifunctional enzyme CysN/CysC: SIDU_18235; sulfate adenylyltransferase subunit 2: SIDU_18240.
  L-Selenocysteine => L-Selenocystathionine. O-Phosphorylhomoserine + L-Selenocysteine <=> L-Selenocystathionine + Orthophosphate (R04944, EC 2.5.1.48). Catalysed by cystathionine gamma-synthase: SIDU_01785.
  L-Selenocystathionine => Selenohomocysteine. L-Selenocystathionine + H2O <=> Selenohomocysteine + Ammonia + Pyruvate (R04941, EC 4.4.1.13). Catalysed by cysteine-S-conjugate beta-lyase: SIDU_10330.
  Selenohomocysteine => L-Selenomethionine. Selenohomocysteine + 5-Methyltetrahydropteroyltri-L-glutamate <=> L-Selenomethionine + Tetrahydropteroyltri-L-glutamate (R09365, EC 2.1.1.13). Catalysed by 5-methyltetrahydrofolate--homocysteine methyltransferase: SIDU_00300, SIDU_00305.
  L-Selenomethionine => Methaneselenol. L-Selenomethionine + H2O <=> Methaneselenol + Ammonia + 2-Oxobutanoate (R04770, EC 4.4.1.11). Catalysed by methionine-gamma-lyase: SIDU_15670.
  L-Selenomethionine => Selenomethionyl-tRNA(Met). ATP + L-Selenomethionine + tRNA(Met) <=> AMP + Diphosphate + Selenomethionyl-tRNA(Met) (R04773, EC 6.1.1.10). Catalysed by methionyl-tRNA synthetase: SIDU_06315.
  L-Selenocysteine => L-Selenocystathionine. O-Succinyl-L-homoserine + L-Selenocysteine <=> L-Selenocystathionine + Succinate (R04946, EC 2.5.1.48). Catalysed by cystathionine gamma-synthase: SIDU_01785.
  Selenite => Hydrogen selenide. Hydrogen selenide + 3 NADP+ + 3 H2O <=> Selenite + 3 NADPH + 5 H+ (R03596, EC 1.8.1.9). Catalysed by thioredoxin reductase (NADPH): SIDU_03705.
  Methylselenic acid => Methaneselenol. 2 NADPH + 2 H+ + Methylselenic acid <=> 2 NADP+ + 2 H2O + Methaneselenol (R09372, EC 1.8.1.9). Catalysed by thioredoxin reductase (NADPH): SIDU_03705.

The pathway described above: Selenocompound metabolism - Sphingobium indicum B90A
KEGG pathway sinb00450
Class: Metabolism > Metabolism of other amino acids
